One subsystem of AGORA2 Lactobacillus paracasei 32G, a genome-scale metabolic model of Lactobacillus paracasei 32G, version 2.01: 7 reactions and 11 genes.
Reactions are grouped by the subsystem they have in other AGORA2 strains.

1. N-acetyl-g-glutamyl-phosphate reductase, EC 1.2.1.38
   2-acetamido-5-oxopentanoate + NADP+ + phosphate ⇌ N-acetyl-L-gamma-glutamyl phosphate(3-) + H+ + NADPH  (cytoplasm)

2. Arginase, EC 3.5.3.1
   L-arginine + H2O → Ornithine + Urea  (cytoplasm)

3. L Citrulline N5 carbamoyldihydrolase
   L-citrulline + H2O + 2 H+ ⇌ CO2 + Ammonium + Ornithine  (cytoplasm)
   Genes: WP_003573604.1

4. Glycine Amidinotransferase, Cytosolic, EC 2.1.4.1
   L-arginine + Glycine ⇌ guanidinoacetic acid + Ornithine  (cytoplasm)
   Genes: LCA32G_RS02260 or LCA32G_RS13500 or WP_003573477.1 or WP_003568020.1

5. Ornithine Decarboxylase, EC 4.1.1.17
   H+ + Ornithine → CO2 + Putrescine  (cytoplasm)
   Genes: WP_003575357.1 or WP_003575359.1 or LCA32G_RS08730 or LCA32G_RS08725 or LCA32G_RS00570 or WP_003572975.1

6. Spermidine Synthase, EC 2.5.1.16
   S-Adenosylmethioninamine + Putrescine → 5-Methylthioadenosine + H+ + Spermidine  (cytoplasm)

7. L-Glutamate 5-Semialdehyde Dehydratase (Spontaneous)
   L-Glutamate 5-semialdehyde → 1-Pyrroline-5-carboxylate + H2O + H+  (cytoplasm)

Subsystem: Urea cycle